AGORA2 Mycobacterium abscessus 3A 0122 R: NAD metabolism
Organism: Mycobacterium abscessus 3A 0122 R
16 reactions and 17 genes.
Reactions are grouped by the subsystem they have in other AGORA2 strains.

- L-aspartate + H2O + O2 → Hydrogen peroxide + Ammonium + Oxaloacetate in the cytoplasm. L-aspartate oxidase (EC 1.4.3.16), encoded by HJ87_RS11970. MetaNetX MNXR81763.
- L-aspartate + Fumarate → H+ + Iminoaspartate + Succinate in the cytoplasm. L-aspartate oxidase (EC 1.4.3.16), no gene assigned.
- Dihydroxyacetone phosphate + Iminoaspartate → 2 H2O + phosphate + quinolinate(2-) in the cytoplasm. quinolinate synthase (EC 4.1.99.-), encoded by 1001715.3.2748.peg. MetaNetX MNXR84092.
- 2 H+ + 5-Phospho-alpha-D-ribose 1-diphosphate + quinolinate(2-) → CO2 + Nicotinate D-ribonucleotide + Diphosphate in the cytoplasm. Nicotinate-Nucleotide Diphosphorylase (Carboxylating) (EC 2.4.2.19), encoded by 1001715.3.2746.peg. Rhea 12736; KEGG R03348; MetaNetX MNXR101980.
- ATP + H+ + Nicotinate D-ribonucleotide → Deamino-NAD+ + Diphosphate in the cytoplasm. Nicotinate-Nucleotide Adenylyltransferase (EC 2.7.7.1, 2.7.7.18), encoded by 1001715.3.1741_4.peg. Rhea 22863; KEGG R03005; MetaNetX MNXR101978.
- ATP + Deamino-NAD+ + Ammonium → AMP + H+ + NAD+ + Diphosphate in the cytoplasm. NAD synthase (nh3) (EC 6.3.1.5, 6.3.5.1), encoded by 1001715.3.3578.peg. Rhea 21191; KEGG R00189; MetaNetX MNXR101897.
- 5,6-Dimethylbenzimidazole + Nicotinate D-ribonucleotide → N1-(5-Phospho-alpha-D-ribosyl)-5,6-dimethylbenzimidazole + H+ + Nicotinate in the cytoplasm. Nicotinate-nucleotide dimethylbenzimidazole phosphoribosyltransferase (EC 2.4.2.21), encoded by HJ87_RS15605. MetaNetX MNXR3837.
- H+ + Nicotinate + 5-Phospho-alpha-D-ribose 1-diphosphate → Nicotinate D-ribonucleotide + Diphosphate in the cytoplasm. NAPRTase (EC 2.4.2.11), encoded by HJ87_RS18075. MetaNetX MNXR101910.
- H+ + Nicotinate + alpha-D-Ribose 1-phosphate ⇌ Nicotinate D-ribonucleoside + phosphate in the cytoplasm. nucleotide phosphatase (EC 2.4.2.1), encoded by HJ87_RS06735. MetaNetX MNXR3856.
- L-aspartate + O2 → Hydrogen peroxide + H+ + Iminoaspartate in the cytoplasm. L-aspartate oxidase (EC 1.4.3.16), encoded by 1001715.3.2747.peg. MetaNetX MNXR81767.
- ATP + NAD+ → ADP + H+ + NADP+ in the cytoplasm. NAD Kinase (EC 2.7.1.23), encoded by HJ87_RS13645. Rhea 18632; KEGG R00104; MetaNetX MNXR101882.
- dTTP + NAD+ → dTDP + H+ + NADP+ in the cytoplasm. NAD kinase (dTTP) (EC 2.7.1.23), encoded by HJ87_RS13645. MetaNetX MNXR94325.
- phosphate + N-Ribosylnicotinamide ⇌ H+ + Nicotinamide + alpha-D-Ribose 1-phosphate in the cytoplasm. Purine-Nucleoside Phosphorylase (EC 2.4.2.-, 2.4.2.1), encoded by HJ87_RS06735. KEGG R02294; MetaNetX MNXR103048.
- H2O + Nicotinamide → Nicotinate + Ammonium in the cytoplasm. nicotinamidase (EC 3.5.1.19), encoded by HJ87_RS12705 or HJ87_RS18085 or HJ87_RS16115. MetaNetX MNXR83458.
- NAD+ + NADPH ⇌ NADH + NADP+ in the cytoplasm. NAD(P) transhydrogenase (B-specific) (EC 1.6.1.1), encoded by HJ87_RS10180 or HJ87_RS01680 or HJ87_RS01675 or HJ87_RS01685. MetaNetX MNXR3771.
- 2 H+ [extracellular] + NADH [cytoplasm] + NADP+ [cytoplasm] → 2 H+ [cytoplasm] + NAD+ [cytoplasm] + NADPH [cytoplasm]. NAD(P) transhydrogenase (EC 1.6.1.1), encoded by (HJ87_RS01685 and (HJ87_RS01680 or HJ87_RS01675)) or HJ87_RS10180. MetaNetX MNXR5035.